Alanine and aspartate metabolism in Enterococcus durans ATCC 6056
Subsystem of AGORA2 Enterococcus durans ATCC 6056, a genome-scale metabolic model of Enterococcus durans ATCC 6056, version 2.01. It holds 9 reactions and 11 genes.

1. Alanine Racemase, EC 5.1.1.1
   L-alanine <-> D-alanine  (cytosol)
   Genes: 1140001.4.239.peg

2. D-alanine--D-alanine ligase (EC 6.3.2.4)
   2 D-alanine + ATP -> ADP + D-Alanyl-D-alanine + H+ + phosphate  (cytosol)

3. N-Acetyl-L-Aspartate Amidohydrolase, EC 3.5.1.15
   N-acetyl-L-aspartate(2-) + H2O -> Acetate + L-aspartate  (cytosol)
   Genes: g.29871.CDS.479

4. Argininosuccinate Synthase, EC 6.3.4.5
   L-aspartate + ATP + L-citrulline -> AMP + N(omega)-(L-Arginino)succinate + H+ + Diphosphate  (cytosol)
   Genes: 1140001.4.2810_23.peg

5. Argininosuccinate Lyase, EC 4.3.2.1
   N(omega)-(L-Arginino)succinate <-> L-arginine + Fumarate  (cytosol)
   Genes: 1140001.4.2511_25.peg or 1140001.4.2811_26.peg

6. Asparagine Synthase (Glutamine-Hydrolysing), EC 6.3.5.4
   L-aspartate + ATP + L-glutamine + H2O -> AMP + L-asparagine + L-glutamate + H+ + Diphosphate  (cytosol)
   Genes: 1140001.4.1876_11.peg

7. L-Asparagine Amidohydrolase / Cyanoamino Acid Metabolism / Nitrogen Metabolism Ec:3.5.1.1 Ec:3.5.1.38
   L-asparagine + H2O -> L-aspartate + Ammonium  (cytosol)
   Genes: 1140001.4.1358_15.peg

8. L-aspartase, EC 4.3.1.1
   L-aspartate -> Fumarate + Ammonium  (cytosol)
   Genes: 1140001.3.peg.2936

9. Aspartate Transaminase, EC 2.6.1.1
   2-Oxoglutarate + L-aspartate <-> L-glutamate + Oxaloacetate  (cytosol)
   Genes: 1140001.4.1643.peg or 1140001.4.1659.peg or 1140001.4.2497.peg

Genes: 1140001.4.239.peg, 1140001.4.2511_25.peg, 1140001.4.2811_26.peg, 1140001.4.2810_23.peg, 1140001.4.1876_11.peg, 1140001.3.peg.2936, 1140001.4.1643.peg, 1140001.4.1659.peg, 1140001.4.2497.peg, g.29871.CDS.479, 1140001.4.1358_15.peg